Alanine and aspartate metabolism in Streptococcus pneumoniae GA47283
Subsystem of AGORA2 Streptococcus pneumoniae GA47283, a genome-scale metabolic model of Streptococcus pneumoniae GA47283, version 2.01. It holds 9 reactions and 19 genes.

1. L-alanine dehydrogenase, EC 1.4.1.1
   L-alanine + H2O + NAD+ -> H+ + NADH + Ammonium + Pyruvate  (cytosol)
   Genes: 760832.3.964.peg or 760832.3.965.peg or 760832.3.966.peg

2. Alanine Racemase, EC 5.1.1.1
   L-alanine <-> D-alanine  (cytosol)
   Genes: 760832.3.1639.peg

3. D-alanine--D-alanine ligase (EC 6.3.2.4)
   2 D-alanine + ATP -> ADP + D-Alanyl-D-alanine + H+ + phosphate  (cytosol)

4. Argininosuccinate Lyase, EC 4.3.2.1
   N(omega)-(L-Arginino)succinate <-> L-arginine + Fumarate  (cytosol)
   Genes: 760832.3.42_25.peg or 760832.3.95_26.peg

5. Argininosuccinate Synthase, EC 6.3.4.5
   L-aspartate + ATP + L-citrulline -> AMP + N(omega)-(L-Arginino)succinate + H+ + Diphosphate  (cytosol)
   Genes: 760832.3.94_23.peg

6. Asparagine Synthase (Glutamine-Hydrolysing), EC 6.3.5.4
   L-aspartate + ATP + L-glutamine + H2O -> AMP + L-asparagine + L-glutamate + H+ + Diphosphate  (cytosol)
   Genes: 760832.3.1063_11.peg or 760832.3.1147_11.peg or 760832.3.117_11.peg or 760832.3.131_11.peg or 760832.3.1408_11.peg or 760832.3.2227_11.peg or 760832.3.250_11.peg or 760832.3.263_11.peg or 760832.3.928_11.peg

7. L-Asparagine Amidohydrolase / Cyanoamino Acid Metabolism / Nitrogen Metabolism Ec:3.5.1.1 Ec:3.5.1.38
   L-asparagine + H2O -> L-aspartate + Ammonium  (cytosol)
   Genes: 760832.3.1939_15.peg

8. asparagine synthetase, EC 6.3.1.1
   L-aspartate + ATP + Ammonium -> AMP + L-asparagine + H+ + Diphosphate  (cytosol)
   Genes: 760832.3.1910.peg

9. Aspartate Transaminase, EC 2.6.1.1
   2-Oxoglutarate + L-aspartate <-> L-glutamate + Oxaloacetate  (cytosol)
   Genes: 760832.3.1476.peg

Genes: 760832.3.964.peg, 760832.3.965.peg, 760832.3.966.peg, 760832.3.1639.peg, 760832.3.42_25.peg, 760832.3.95_26.peg, 760832.3.94_23.peg, 760832.3.1063_11.peg, 760832.3.1147_11.peg, 760832.3.117_11.peg, 760832.3.131_11.peg, 760832.3.1408_11.peg, 760832.3.2227_11.peg, 760832.3.250_11.peg, 760832.3.263_11.peg, 760832.3.928_11.peg, 760832.3.1910.peg, 760832.3.1476.peg, 760832.3.1939_15.peg